Nucleotide interconversion in Salmonella enterica subsp enterica serovar Newport str CVM 21559
Subsystem of AGORA2 Salmonella enterica subsp enterica serovar Newport str CVM 21559, a genome-scale metabolic model of Salmonella enterica subsp enterica serovar Newport str CVM 21559, version 2.01. It holds 84 reactions and 68 genes.

1. 2,3-Cyclic UMP 3-nucleotidohydrolase (23PDE2), EC 3.1.4.16
   2,3-cyclic UMP(1-) + H2O => 3-UMP(2-) + H+  (cytosol)
   Genes: SEEN559_RS37655 or WP_000589385.1

2. 2,3-Cyclic CMP 3-nucleotidohydrolase (23PDE4), EC 3.1.4.16
   2,3-Cyclic CMP + H2O => 3-cmp + H+  (cytosol)
   Genes: WP_000589385.1 or SEEN559_RS37655

3. 2,3-Cyclic AMP 3-nucleotidohydrolase (23PDE7), EC 3.1.4.16
   2,3-Cyclic AMP + H2O => 3-AMP(2-) + H+  (cytosol)
   Genes: SEEN559_RS37655 or WP_000589385.1

4. 2,3-Cyclic GMP 3-nucleotidohydrolase (23PDE9), EC 3.1.4.16
   2,3-Cyclic GMP + H2O => 3-GMP + H+  (cytosol)
   Genes: SEEN559_RS37655 or WP_000589385.1

5. Adenylate Kinase (ADK1), EC 2.7.4.3
   AMP + ATP <=> 2 ADP  (cytosol)
   Genes: 789647.3.2194_17.peg

6. Adentylate Kinase (GTP) (ADK3), EC 2.7.4.10, 2.7.4.4
   AMP + GTP <=> ADP + GDP  (cytosol)
   Genes: 789647.3.2194_17.peg

7. Adenylate Cyclase (ADNCYC), EC 4.6.1.1
   ATP => 3,5-cyclic AMP(1-) + Diphosphate  (cytosol)
   Genes: (SEEN559_RS39295 or SEEN559_RS28945 or WP_000281718.1) or (SEEN559_RS39295 or WP_000281718.1 or SEEN559_RS28945)

8. 3, 5-Cyclic-Nucleotide Phosphodiesterase (PDE1), EC 3.1.4.17, 3.1.4.53
   3,5-cyclic AMP(1-) + H2O => AMP + H+  (cytosol)
   Genes: SEEN559_RS28850

9. ADPribose Diphosphatase (ADPRDP), EC 3.6.1.13
   ADPribose + H2O => AMP + 2 H+ + alpha-D-Ribose 5-phosphate  (cytosol)
   Genes: SEEN559_RS28860

10. AMP nucleosidase (AMPN), EC 3.2.2.4
   AMP + H2O => Adenine + alpha-D-Ribose 5-phosphate  (cytosol)
   Genes: WP_000428191.1 or SEEN559_RS29295

11. Purine-Nucleoside Phosphorylase (Adenosine) (PUNP1), EC 2.4.2.1
   Adenosine + phosphate <=> Adenine + alpha-D-Ribose 1-phosphate  (cytosol)
   Genes: SEEN559_RS36890 or SEEN559_RS26270 or (WP_001119750.1 or WP_000224864.1)

12. Purine-Nucleoside Phosphorylase (Xanthosine) (PUNP7), EC 2.4.2.-, 2.4.2.1
   phosphate + xanthosine <=> alpha-D-Ribose 1-phosphate + Xanthine  (cytosol)
   Genes: SEEN559_RS36890 or SEEN559_RS26270 or (WP_001119750.1 or WP_000224864.1)

13. Ap4A hydrolase (AP4AH), EC 3.6.1.41
   P(1),P(4)-bis(5-adenosyl) tetraphosphate(4-) + H2O => 2 ADP + 2 H+  (cytosol)
   Genes: SEEN559_RS44635

14. 3, 5-Bisphosphate Nucleotidase (BPNT), EC 3.1.3.7, 3.1.3.97
   H2O + adenosine 3,5-bismonophosphate(4-) => AMP + phosphate  (cytosol)
   Genes: SEEN559_RS37650

15. 3,5-Cyclic-nucleotide 5-nucleotidohydrolase (CNNH)
   3,5-Cyclic nucleotide + H2O <=> Nucleoside 5-phosphate  (cytosol)
   Genes: SEEN559_RS28850

16. ATPcytidine 5-Phosphotransferase (CYTDK1), EC 2.7.1.213, 2.7.1.48
   ATP + Cytidine => ADP + CMP + H+  (cytosol)
   Genes: SEEN559_RS29905 or WP_000132082.1 or (WP_000806780.1 or SEEN559_RS27810)

17. cytidine kinase (GTP) (CYTDK2), EC 2.7.1.213, 2.7.1.48
   Cytidine + GTP => CMP + GDP + H+  (cytosol)
   Genes: SEEN559_RS29905 or WP_000132082.1 or (WP_000806780.1 or SEEN559_RS27810)

18. Cytidylate Kinase (CMP) (CYTK1), EC 2.7.4.14, 2.7.4.25
   ATP + CMP <=> ADP + CDP  (cytosol)
   Genes: SEEN559_RS46150 or WP_000125007.1

19. adenylate kinase (CTP) (ADK5)
   AMP + CTP <=> ADP + CDP  (cytosol)
   Genes: 789647.3.2194_17.peg

20. Nucleoside-Diphosphate Kinase (ATP:CDP) (NDPK3), EC 2.7.4.6
   ATP + CDP <=> ADP + CTP  (cytosol)
   Genes: SEEN559_RS25770 or WP_000963846.1

21. dCTP deaminase (DCTPD2), EC 3.5.4.13
   CTP + H2O + H+ => Ammonium + UTP  (cytosol)
   Genes: WP_001234783.1 or SEEN559_RS29900

22. CTP Synthase (NH3) (CTPS1), EC 6.3.4.2
   ATP + Ammonium + UTP => ADP + CTP + 2 H+ + phosphate  (cytosol)
   Genes: SEEN559_RS27690 or (WP_000207657.1 or SEEN559_RS42840)

23. ribonucleoside-triphosphate reductase (CTP) (RNTR3), EC 1.17.4.2
   CTP + Reduced thioredoxin => dCTP + H2O + Oxidized thioredoxin  (cytosol)
   Genes: SEEN559_RS37510

24. adenylate kinase (dCTP) (ADK8)
   AMP + dCTP <=> ADP + dCDP  (cytosol)
   Genes: 789647.3.2194_17.peg

25. Cytidylate Kinase (dCMP) (CYTK2), EC 2.7.4.13, 2.7.4.14, 2.7.4.25
   ATP + dCMP <=> ADP + dCDP  (cytosol)
   Genes: WP_000125007.1 or SEEN559_RS46150

26. Nucleoside-Diphosphate Kinase (ATP:dCDP) (NDPK7), EC 2.7.4.6
   ATP + dCDP <=> ADP + dCTP  (cytosol)
   Genes: SEEN559_RS25770 or WP_000963846.1

27. dCTP deaminase (DCTPD), EC 3.5.4.13
   dCTP + H2O + H+ => dUTP + Ammonium  (cytosol)
   Genes: WP_001234783.1 or SEEN559_RS29900

28. adenylate kinase (dUTP) (ADK11)
   AMP + dUTP <=> ADP + dUDP  (cytosol)
   Genes: 789647.3.2194_17.peg

29. Nucleoside-Diphosphate Kinase (ATP:dUDP) (NDPK6), EC 2.7.4.6
   ATP + dUDP <=> ADP + dUTP  (cytosol)
   Genes: SEEN559_RS25770 or WP_000963846.1

30. ATP:dUMP Phosphotransferase (URIDK3), EC 3.2.1.18
   ATP + dUMP <=> ADP + dUDP  (cytosol)
   Genes: WP_000046966.1 or SEEN559_RS36195

31. UTPcytidine 5-phosphotransferase (CYTDK4), EC 2.7.1.48
   Cytidine + UTP => CMP + H+ + UDP  (cytosol)
   Genes: SEEN559_RS29905 or WP_000132082.1 or (SEEN559_RS27810 or WP_000806780.1)

32. Nucleoside-Diphosphate Kinase (ATP:UDP) (NDPK2), EC 2.7.4.6
   ATP + UDP <=> ADP + UTP  (cytosol)
   Genes: 789647.3.368_16.peg

33. ribonucleoside-triphosphate reductase (UTP) (RNTR4), EC 1.17.4.2
   Reduced thioredoxin + UTP => dUTP + H2O + Oxidized thioredoxin  (cytosol)
   Genes: SEEN559_RS37510

34. Uridine triphosphate:AMP phosphotransferase (UTPATPT), EC 2.7.4.10
   AMP + UTP <=> ADP + UDP  (cytosol)
   Genes: 789647.3.2194_17.peg

35. Ribonucleoside-Diphosphate Reductase (CDP) (RNDR3), EC 1.17.4.1
   CDP + Reduced thioredoxin => dCDP + H2O + Oxidized thioredoxin  (cytosol)
   Genes: SEEN559_RS40220 or (SEEN559_RS30915 and SEEN559_RS30920 and SEEN559_RS30910) or SEEN559_RS40225

36. Deoxyguanylate Kinase (dGMP:ATP) (DGK1), EC 2.7.4.12, 2.7.4.13, 2.7.4.8
   ATP + dGMP <=> ADP + dGDP  (cytosol)
   Genes: (WP_000046966.1 or SEEN559_RS36195) or (SEEN559_RS36195 or WP_000046966.1)

37. adenylate kinase (dGTP) (ADK9)
   AMP + dGTP <=> ADP + dGDP  (cytosol)
   Genes: 789647.3.2194_17.peg

38. Nucleoside-Diphosphate Kinase (ATP:dGDP) (NDPK5), EC 2.7.4.6
   ATP + dGDP <=> ADP + dGTP  (cytosol)
   Genes: SEEN559_RS25770 or WP_000963846.1

39. Nucleoside triphosphate tripolyhydrolase (NTPTP1), EC 3.1.5.1
   dGTP + H2O => Deoxyguanosine + triphosphate(5-)  (cytosol)
   Genes: WP_000146450.1

40. adenylate kinase (Inorganic triphosphate) (ADK2), EC 2.7.4.3
   AMP + triphosphate(5-) <=> ADP + Diphosphate  (cytosol)
   Genes: SEEN559_RS34455 or WP_001220237.1

41. Deoxyuridine Kinase (ATP:Deoxyuridine) (DURIK1), EC 2.7.1.145, 2.7.1.21
   ATP + Deoxyuridine => ADP + dUMP + H+  (cytosol)
   Genes: (WP_000068095.1 or SEEN559_RS31295) or WP_001173663.1

42. Thymidylate Synthase (TMDS), EC 2.1.1.45
   dUMP + 5,10-Methylenetetrahydrofolate => 7,8-Dihydrofolate + dTMP  (cytosol)
   Genes: 789647.3.821_20.peg

43. DTMP Kinase (DTMPK), EC 2.7.4.12, 2.7.4.13, 2.7.4.9
   ATP + dTMP => ADP + dTDP  (cytosol)
   Genes: WP_000535396.1 or SEEN559_RS43390

44. adenylate kinase (dTTP) (ADK10)
   AMP + dTTP <=> ADP + dTDP  (cytosol)
   Genes: 789647.3.2194_17.peg

45. Nucleoside-Diphosphate Kinase (ATP:dTDP) (NDPK4), EC 2.7.4.6
   ATP + dTDP <=> ADP + dTTP  (cytosol)
   Genes: SEEN559_RS25770 or WP_000963846.1

46. Deoxyuridine Phosphorylase (DURIPP), EC 2.4.2.1, 2.4.2.2, 2.4.2.3, 2.4.2.4
   Deoxyuridine + phosphate <=> 2-Deoxy-D-ribose 1-phosphate + uracil  (cytosol)
   Genes: SEEN559_RS36890 or (WP_001119750.1 or WP_000224864.1)

47. guanosine-5-triphosphate,3-diphosphate diphosphatase (GTPDPDP), EC 3.6.1.40
   Guanosine 3-diphosphate 5-triphosphate + H2O => H+ + phosphate + Guanosine 3,5-bis(diphosphate)  (cytosol)
   Genes: WP_001089448.1 or SEEN559_RS39170

48. guanosine-3,5-bis(diphosphate) 3-diphosphatase (PPGPPDP), EC 3.1.7.2
   H2O + Guanosine 3,5-bis(diphosphate) => GDP + Diphosphate  (cytosol)
   Genes: SEEN559_RS36205 or SEEN559_RS27710

49. Inosine hydrolase (INSH), EC 3.2.2.8
   H2O + Inosine => Hypoxanthine + D-ribose  (cytosol)
   Genes: SEEN559_RS36490

50. Nucleoside-Diphosphate Kinase (ATP:GDP) (NDPK1), EC 2.7.4.6
   ATP + GDP <=> ADP + GTP  (cytosol)
   Genes: SEEN559_RS25770 or WP_000963846.1

51. Nucleoside-Diphosphate Kinase (ATP:DIDP) (NDPK10), EC 2.7.4.6
   ATP + dIDP <=> ADP + dITP(4-)  (cytosol)
   Genes: WP_000963846.1

52. ATP:nucleoside-phosphate phosphotransferase (NPPH)
   ATP + Nucleoside phosphate <=> ADP + Nucleoside diphosphate  (cytosol)
   Genes: SEEN559_RS36195 or WP_000046966.1

53. 5-Nucleotidase (dAMP) (NTD6), EC 3.1.3.5, 3.1.3.89
   dAMP(2-) + H2O => 2-deoxyadenosine + phosphate  (cytosol)
   Genes: SEEN559_RS36575 or SEEN559_RS24195 or SEEN559_RS34425

54. Deoxyadenosine Deaminase (DADA), EC 3.5.4.4
   2-deoxyadenosine + H2O + H+ => Deoxyinosine + Ammonium  (cytosol)
   Genes: SEEN559_RS44830 or WP_000565569.1

55. 5-Nucleotidase (AMP) (NTD7), EC 3.1.3.5
   AMP + H2O => Adenosine + phosphate  (cytosol)
   Genes: SEEN559_RS24195 or SEEN559_RS36575 or SEEN559_RS34425

56. Adenosine Kinase (ADNK1), EC 2.7.1.20, 2.7.1.74
   Adenosine + ATP => ADP + AMP + H+  (cytosol)
   Genes: SEEN559_RS44375 or WP_001270926.1

57. 5-Nucleotidase (dGMP) (NTD8), EC 3.1.3.5, 3.1.3.89
   dGMP + H2O => Deoxyguanosine + phosphate  (cytosol)
   Genes: SEEN559_RS36575 or SEEN559_RS24195 or SEEN559_RS34425

58. 3, 5-Cyclic-Nucleotide Phosphodiesterase (PDE4), EC 3.1.4.17, 3.1.4.35
   3,5-cyclic GMP(1-) + H2O => GMP + H+  (cytosol)
   Genes: SEEN559_RS28850

59. Guanylate Kinase (GMP:ATP) (GK1), EC 2.7.4.8
   ATP + GMP <=> ADP + GDP  (cytosol)
   Genes: (WP_000046966.1 or SEEN559_RS36195) or (WP_000046966.1 or SEEN559_RS36195)

60. guanylate kinase (GMPdATP) (GK2), EC 2.7.4.8
   dATP + GMP <=> dADP + GDP  (cytosol)
   Genes: SEEN559_RS36195 or WP_000046966.1

61. adenylate kinase (dATP) (ADK7)
   AMP + dATP <=> ADP + dADP  (cytosol)
   Genes: 789647.3.2194_17.peg

62. Nucleoside-Diphosphate Kinase (ATP:dADP) (NDPK8), EC 2.7.4.6
   ATP + dADP <=> ADP + dATP  (cytosol)
   Genes: SEEN559_RS25770 or WP_000963846.1

63. ATP:AMP Phosphotransferase Ec:2.7.4.11 (r0345)
   ATP + dAMP(2-) <=> ADP + dADP  (cytosol)
   Genes: WP_001220237.1 or SEEN559_RS34455

64. GMP Reductase (GMPR), EC 1.7.1.7
   GMP + 2 H+ + NADPH => IMP + NADP+ + Ammonium  (cytosol)
   Genes: 789647.3.4302.peg

65. Adenylosuccinate Synthase (ADSS), EC 6.3.4.4
   L-aspartate + GTP + IMP => N6-(1,2-Dicarboxyethyl)-AMP + GDP + 2 H+ + phosphate  (cytosol)
   Genes: 789647.3.2929.peg

66. IMP Dehydrogenase (IMPD), EC 1.1.1.205
   H2O + IMP + NAD+ => H+ + NADH + Xanthosine 5-phosphate  (cytosol)
   Genes: 789647.3.383_19.peg

67. GMP Synthase (GMPS2), EC 6.3.5.2
   ATP + L-glutamine + H2O + Xanthosine 5-phosphate => AMP + L-glutamate + GMP + 2 H+ + Diphosphate  (cytosol)
   Genes: 789647.3.382_17.peg

68. 5-Nucleotidase (GMP) (NTD9), EC 3.1.3.5
   GMP + H2O => Guanosine + phosphate  (cytosol)
   Genes: SEEN559_RS36575 or SEEN559_RS24195 or SEEN559_RS34425

69. Guanosine ribohydrolase (GNNUC), EC 3.2.2.1
   Guanosine + H2O => Guanine + D-ribose  (cytosol)
   Genes: SEEN559_RS36490

70. guanosine kinase (GSNK), EC 2.7.1.73
   ATP + Guanosine => ADP + GMP + H+  (cytosol)
   Genes: SEEN559_RS34440

71. Guanosine Aminohydrolase (r1384), EC 3.5.4.15
   Guanosine + H2O + H+ <=> Ammonium + xanthosine  (cytosol)
   Genes: SEEN559_RS29670

72. Xanthosine hydrolase (XTSNH), EC 3.2.2.8
   H2O + xanthosine => D-ribose + Xanthine  (cytosol)
   Genes: SEEN559_RS36490

73. 5-Nucleotidase (XMP) (NTD10), EC 3.1.3.5
   H2O + Xanthosine 5-phosphate => phosphate + xanthosine  (cytosol)
   Genes: SEEN559_RS34425 or SEEN559_RS36575 or SEEN559_RS24195

74. Ribonucleoside-Diphosphate Reductase (ADP) (RNDR1), EC 1.17.4.1
   ADP + Reduced thioredoxin => dADP + H2O + Oxidized thioredoxin  (cytosol)
   Genes: SEEN559_RS40220 or (SEEN559_RS30915 and SEEN559_RS30920 and SEEN559_RS30910) or SEEN559_RS40225

75. Ribonucleoside-Diphosphate Reductase (GDP) (RNDR2), EC 1.17.4.1
   GDP + Reduced thioredoxin => dGDP + H2O + Oxidized thioredoxin  (cytosol)
   Genes: SEEN559_RS40220 or (SEEN559_RS30920 and SEEN559_RS30910 and SEEN559_RS30915) or SEEN559_RS40225

76. Ribonucleoside-Diphosphate Reductase (UDP) (RNDR4), EC 1.17.4.1
   Reduced thioredoxin + UDP => dUDP + H2O + Oxidized thioredoxin  (cytosol)
   Genes: SEEN559_RS40220 or (SEEN559_RS30915 and SEEN559_RS30920 and SEEN559_RS30910) or SEEN559_RS40225

77. ribonucleoside-triphosphate reductase (ATP) (RNTR1), EC 1.17.4.2
   ATP + Reduced thioredoxin => dATP + H2O + Oxidized thioredoxin  (cytosol)
   Genes: SEEN559_RS37510

78. ribonucleoside-triphosphate reductase (GTP) (RNTR2), EC 1.17.4.2
   GTP + Reduced thioredoxin => dGTP + H2O + Oxidized thioredoxin  (cytosol)
   Genes: SEEN559_RS37510

79. Sulfate Adenylyltransferase (SADT), EC 2.7.7.4
   ATP + H+ + sulfate => 5-adenylyl sulfate(2-) + Diphosphate  (cytosol)
   Genes: 789647.3.329_10.peg or 789647.3.330_9.peg

80. Adenylyl-Sulfate Kinase (ADSK), EC 2.7.1.25
   5-adenylyl sulfate(2-) + ATP => ADP + H+ + Phosphoadenosine phosphosulfate  (cytosol)
   Genes: 789647.3.331.peg

81. Thymidine Kinase (ATP:Thymidine) (TMDK1), EC 2.7.1.145, 2.7.1.21
   ATP + Thymidine => ADP + dTMP + H+  (cytosol)
   Genes: (WP_000068095.1 or SEEN559_RS31295) or WP_001173663.1

82. UMP Kinase (UMPK), EC 2.7.4.14, 2.7.4.22, 2.7.4.4
   ATP + UMP <=> ADP + UDP  (cytosol)
   Genes: (WP_001220237.1 or SEEN559_RS34455) or (WP_000046966.1 or SEEN559_RS36195)

83. ITPcytidine 5-phosphotransferase (CYTDK3), EC 2.7.4.14
   Cytidine + ITP(3-) => CMP + H+ + IDP(3-)  (cytosol)
   Genes: (WP_000125007.1 or SEEN559_RS46150) or (SEEN559_RS27810 or WP_000806780.1)

84. Nucleoside-Diphosphate Kinase (ATP:IDP) (NDPK9), EC 2.7.4.6
   ATP + IDP(3-) <=> ADP + ITP(3-)  (cytosol)
   Genes: SEEN559_RS25770 or WP_000963846.1